blankName (saracardoso/Metabolic_Models): Miscellaneous
Organism: Homo sapiens
53 reactions and 68 genes.

1. MAR05407, EC 4.2.1.1
   CO2 + H2O -> carbonate  (extracellular)
   Genes: CA12 or CA2 or CA9 or CA14 or CA6 or CA1 or NAE1 or CA3 or CA4 or CA7 or CA5B or CA5A or CA8 or CA13
   Evidence: PMID 10938543, 11493685, 12713833, 12747791, 14640555, 17259996, 17504134, 17826101, 7011879, 7672338 Closed in the default model.

2. MAR05409
   carbonate -> H+ + HCO3-  (extracellular) Closed in the default model.

3. MAR03955, EC 4.2.1.1
   CO2 + H2O -> H+ + HCO3-  (cytosol)
   Genes: CA12 or CA2 or CA9 or CA14 or CA6 or CA1 or NAE1 or CA3 or CA4 or CA7 or CA5B or CA5A or CA8 or CA13 Closed in the default model.

4. MAR08749
   H+ + HCO3- -> carbonate  (cytosol) Closed in the default model.

5. MAR03984, EC 1.11.1.6
   2 H2O2 -> 2 H2O + O2  (peroxisome)
   Genes: CAT or ABTB2
   Evidence: PMID 12054464, 1657986

6. MAR04201, EC 1.11.1.6, 1.11.1.7
   H2O2 + methanol -> formaldehyde + 2 H2O  (cytosol)
   Genes: PRDX6 or EPX or CAT or PXDN or PXDNL or LPO
   Evidence: PMID 12054464 Closed in the default model.

7. MAR04202, EC 1.1.1.244
   methanol + NAD+ -> formaldehyde + H+ + NADH  (cytosol)
   Genes: ADHFE1 or ADH6 or PTGR3 or ADH1A or ADH7 or ADH1B or ADH5 or ADH4 or ADH1C Closed in the default model.

8. MAR05127
   NH4+ <-> H+ + NH3  (cytosol)

9. MAR05128
   NH4+ -> H+ + NH3  (extracellular) Closed in the default model.

10. MAR05363, EC 3.6.1.25
   H2O + triphosphate -> H+ + Pi + PPi  (cytosol)
   Evidence: PMID 11278456

11. MAR05406, EC 4.2.1.1
   CO2 + H2O -> carbonate  (cytosol)
   Genes: CA12 or CA2 or CA9 or CA14 or CA6 or CA1 or NAE1 or CA3 or CA4 or CA7 or CA5B or CA5A or CA8 or CA13
   Evidence: PMID 10938543, 11493685, 12713833, 12747791, 14640555, 17259996, 17504134, 17826101, 7011879, 7672338 Closed in the default model.

12. MAR07794
   H2O + PPi -> H+ + 2 Pi  (nucleus)
   Genes: LHPP or PPA2 or PRUNE1 or PPA1 Closed in the default model.

13. MAR08617
   H2O + triphosphate -> H+ + Pi + PPi  (mitochondria)

14. MAR08750
   H+ + HCO3- -> carbonate  (mitochondria) Closed in the default model.

15. MAR08751, EC 4.2.1.1
   CO2 + H2O -> carbonate  (mitochondria)
   Genes: CA5B or CA5A Closed in the default model.

16. MAR08752, EC 1.11.1.7, 1.11.1.8, 1.11.2.2
   H2O2 + methanol -> formaldehyde + 2 H2O  (lysosome)
   Genes: MPO or TPO or PRDX6 or EPX or LPO Closed in the default model.

17. Thioredoxin (Ubiquinone 10) Reductase (NADPH) (MAR01801), EC 1.8.1.9
   H+ + NADPH + ubiquinone -> NADP+ + ubiquinol  (cytosol)
   Genes: TXNRD1
   Evidence: PMID 12435734, 8577704, 8999974

18. Thioredoxin (Ubiquinone 10) Reductase (NADH) (MAR01808), EC 1.8.1.9
   H+ + NADH + ubiquinone -> NAD+ + ubiquinol  (cytosol)
   Genes: TXNRD1
   Evidence: PMID 12435734, 8577704, 8999974 Closed in the default model.

19. Steroyl Coenzyme A, Hydrogen-Donor:Oxygen Oxidoreductase Polyunsaturated Fatty Acid Biosynthesis (MAR02126), EC 1.14.19.1
   2 ferrocytochrome B5 + 2 H+ + O2 + palmitoyl-CoA -> 2 ferricytochrome B5 + 2 H2O + palmitoleoyl-CoA  (cytosol)
   Genes: SCD or SCD5
   Evidence: PMID 15907797, 17530838, 18286258 Closed in the default model.

20. Steroyl Coenzyme A, Hydrogen-Donor:Oxygen Oxidoreductase Polyunsaturated Fatty Acid Biosynthesis (MAR02128), EC 1.14.19.1
   2 ferrocytochrome B5 + 2 H+ + O2 + stearoyl-CoA -> 2 ferricytochrome B5 + 2 H2O + oleoyl-CoA  (cytosol)
   Genes: SCD or SCD5
   Evidence: PMID 15907797, 17530838, 18286258 Closed in the default model.

21. 2-Amino-4-Hydroxy-6- (Erythro-1, 2, 3-Trihydroxypropyl) Dihydropteridine Triphosphate Phosphohydrolase (Alkaline Optimum) (MAR02186), EC 3.1.3.1
   3 H2O + 6-[(1S,2R)-1,2-dihydroxy-3-triphosphooxypropyl]-7,8-dihydropterin -> dihydroneopterin + 2 H+ + 3 Pi  (extracellular)
   Genes: ALPL
   Evidence: PMID 1730777 Closed in the default model.

22. 3, 4-Dihydroxymandelaldehyde:NAD+ Oxidoreductase Tyrosine Metabolism (MAR02188), EC 1.2.1.5
   H2O + NAD+ + 3,4-dihydroxymandelaldehyde -> 2 H+ + NADH + 3,4-dihydroxymandelate  (mitochondria)
   Genes: ALDH3B1 or ALDH3A1 or ALDH3B2 or ALDH1A3
   Evidence: PMID 10424772, 11958479, 3466164 Closed in the default model.

23. 3, 4-Dihydroxymandelaldehyde:NADP+ Oxidoreductase Tyrosine Metabolism (MAR02189), EC 1.2.1.5
   H2O + NADP+ + 3,4-dihydroxymandelaldehyde -> 2 H+ + NADPH + 3,4-dihydroxymandelate  (mitochondria)
   Genes: ALDH3B1 or ALDH3A1 or ALDH3B2 or ALDH1A3
   Evidence: PMID 11790142, 12604221 Closed in the default model.

24. 3-Methoxy-4-Hydroxyphenylacetaldehyde:NAD+ Oxidoreductase Tyrosine Metabolism (MAR02192), EC 1.2.1.5
   H2O + NAD+ + 3-methoxy-4-hydroxyphenylacetaldehyde -> 2 H+ + NADH + homovanillate  (mitochondria)
   Genes: ALDH3B1 or ALDH3A1 or ALDH3B2 or ALDH1A3
   Evidence: PMID 17379813, 18621017 Closed in the default model.

25. 3-Methoxy-4-Hydroxyphenylacetaldehyde:NADP+ Oxidoreductase Tyrosine Metabolism (MAR02195), EC 1.2.1.5
   H2O + NADP+ + 3-methoxy-4-hydroxyphenylacetaldehyde -> 2 H+ + NADPH + homovanillate  (mitochondria)
   Genes: ALDH3B1 or ALDH3A1 or ALDH3B2 or ALDH1A3
   Evidence: PMID 1898068 Closed in the default model.

26. 3-Methoxy-4-Hydroxyphenylglycolaldehyde:NAD+ Oxidoreductase Tyrosine Metabolism (MAR02196), EC 1.2.1.5
   H2O + NAD+ + 3-methoxy-4-hydroxyphenylglycolaldehyde -> 2 H+ + NADH + vanillylmandelate  (mitochondria)
   Genes: ALDH3B1 or ALDH3A1 or ALDH3B2 or ALDH1A3
   Evidence: PMID 17379813, 18621017 Closed in the default model.

27. 3-Methoxy-4-Hydroxyphenylglycolaldehyde:NADP+ Oxidoreductase Tyrosine Metabolism (MAR02197), EC 1.2.1.5
   H2O + NADP+ + 3-methoxy-4-hydroxyphenylglycolaldehyde -> 2 H+ + NADPH + vanillylmandelate  (mitochondria)
   Genes: ALDH3B1 or ALDH3A1 or ALDH3B2 or ALDH1A3
   Evidence: PMID 17379813, 18621017 Closed in the default model.

28. Uroporphyrinogen I Carboxy-Lyase (MAR02198), EC 4.1.1.37
   4 H+ + uroporphyrinogen I <-> 4 CO2 + coproporphyrinogen I  (extracellular)
   Genes: UROD
   Evidence: PMID 17360334

29. Sterol O-Acyltransferase (MAR02306), EC 2.3.1.26
   cholesterol + (2E)-hexadecenoyl-CoA -> cholesterol-ester-palmn + CoA  (endoplasmic reticulum)
   Genes: SOAT1 or SOAT2
   Evidence: PMID 2760547, 7822296, 9242919

30. Glycerol-3-Phosphate 1-O-Acyltransferase (MAR02308), EC 2.3.1.15
   sn-glycerol-3-phosphate + (2E)-hexadecenoyl-CoA -> 1-acylglycerol-3P-palmn + CoA  (cytosol)
   Genes: GPAT3 or GPAT4
   Evidence: PMID 12573444, 17170135, 17389595 Closed in the default model.

31. D-Galactosyl-N-Acetyl-D-Galactosaminyl- (N-Acetylneuraminyl)-D- Galactosyl-D-Glucosylceramide Galactohydrolase (MAR02341), EC 3.2.1.23
   H2O + GM1 -> galactose + GM2  (extracellular)
   Genes: GLB1
   Evidence: PMID 12133002, 4475632, 5810070

32. Acyl-CoA Oxidase (MAR02366), EC 1.3.3.6
   butyryl-CoA + ubiquinone -> crotonyl-CoA + ubiquinol  (mitochondria)
   Genes: ACOX3 or ACOX1
   Evidence: PMID 17603022, 1774065, 3597357, 6240978, 7876265

33. Long-Chain-Acyl Coenzyme A Dehydrogenase (MAR02375), EC 2.3.1.86
   gamma-linolenoyl-CoA + 4 H+ + 2 malonyl-CoA + 2 NADPH + 2 O2 -> 4 CO2 + 2 CoA + dihomo-gamma-linolenoyl-CoA + 2 H2O + 2 NADP+  (endoplasmic reticulum)

34. Dihydrolipoyl Dehydrogenase (MAR02529), EC 1.8.1.4
   H+ + H2O2 + thiocyanate -> H2O + hypothiocyanite  (extracellular)
   Genes: LPO
   Evidence: PMID 11013238, 9665099 Closed in the default model.

35. RE0936E (MAR02639)
   H2O + beta-casomorphin -> isoleucine + beta-casomorphin (1-6)  (extracellular)
   Genes: ACE2
   Evidence: PMID 10969042, 11815627 Closed in the default model.

36. RE0937E (MAR02641), EC 3.1.6.2
   H2O + neocasomorphin -> isoleucine + neocasomorphin (1-5)  (extracellular)
   Genes: ACE2
   Evidence: PMID 10969042, 11815627 Closed in the default model.

37. RE0938E (MAR02643)
   H2O + apelin-13 -> phenylalanine + apelin-(1-12)  (extracellular)
   Genes: ACE2
   Evidence: PMID 10969042, 11384769, 11815627 Closed in the default model.

38. Peroxidase (MAR02647), EC 1.11.1.7
   3 H2O2 + 2 Cyanosulfurous Acid Anion -> 6 H+ + 2 H2O + 2 sulfite + 2 Cyanate  (extracellular)
   Genes: LPO
   Evidence: PMID 11013238

39. 2',3'-Cyclic-Nucleotide 3'-Phosphodiesterase (MAR02958), EC 3.1.4.37
   H2O + 2,3-cyclic-UMP <-> H+ + 3-UMP  (extracellular)
   Genes: CNP
   Evidence: PMID 12225906

40. Chymase (MAR03042), EC 3.4.21.39
   2 H2O + kinetensin -> leucine + phenylalanine + kinetensin 1-7  (extracellular)
   Genes: CMA1
   Evidence: PMID 1800960 Closed in the default model.

41. Carboxypeptidase A (MAR03043), EC 3.4.17.1
   H2O + kinetensin -> leucine + kinetensin 1-8  (extracellular)
   Genes: CPA1 or CPA2 or CPA5 or CPA6
   Evidence: PMID 1800960 Closed in the default model.

42. Carboxypeptidase A (MAR03045), EC 3.4.17.1
   H2O + neuromedin N -> leucine + neuromedin N(1-4)  (extracellular)
   Genes: CPA1 or CPA2 or CPA5 or CPA6
   Evidence: PMID 1309362 Closed in the default model.

43. Peptidyl-Dipeptidase A (MAR03127), EC 3.4.15.1
   H2O + N-acetyl-seryl-aspartyl-lysyl-proline -> N-acetyl-seryl-aspartate + lysyl-proline  (extracellular)
   Genes: ACE2 or ACE
   Evidence: PMID 11244003 Closed in the default model.

44. Peroxidase (MAR03140), EC 1.11.1.7
   chloride + H+ + H2O2 <-> H2O + hypochlorite  (extracellular)
   Genes: LPO
   Evidence: PMID 10753880

45. Peroxidase (MAR03147), EC 1.11.1.7
   H+ + nitrite + hypochlorite <-> H2O + nitryl-chloride  (extracellular)
   Genes: LPO
   Evidence: PMID 9450756

46. Beta-Glucuronidase (MAR03162), EC 3.2.1.31
   H2O + gamma-CEHC-glucuronide <-> H+ + glucuronate + gamma-carboxyethyl-hydroxychroman  (extracellular)
   Genes: KL
   Evidence: PMID 10191290

47. Beta-Glucuronidase (MAR03826), EC 3.2.1.31
   H2O + alpha-CEHC-glucuronide -> H+ + glucuronate + 3-carboxy-alpha-chromanol  (extracellular)
   Genes: KL
   Evidence: PMID 10191290, 10690708, 11087858, 11818531 Closed in the default model.

48. P-Cresol Sulfate Formation from P-Cresol (MAR10460)
   PAPS + P-Cresol -> PAP + P-Cresol Sulfate  (cytosol)
   Genes: SULT1A1
   Evidence: PMID 19667173, 22306194

49. Oxaloacetate Decarboxylase (MAR11430)
   H+ + OAA -> CO2 + pyruvate  (cytosol) Closed in the default model.

50. Transport of De-Fuc Form of Pa6, Lysosomal (MAR12126)
   de-Fuc form of PA6 (wo peptide linkage) [cytosol] -> de-Fuc form of PA6 (wo peptide linkage) [lysosome] Closed in the default model.

51. 2-Deoxyuridine 5-Diphosphate:Oxidized-Thioredoxin 2-Oxidoreductase (MAR02352), EC 1.17.4.1
   dADP + H2O + oxidized thioredoxin -> ADP + thioredoxin  (mitochondria)
   Genes: (RRM2B and TXN2 and RRM1 and RRM2) or (RRM2B and TXN and RRM1 and RRM2)
   Evidence: PMID 5553404, 5671058

52. NADPH:Oxidized-Thioredoxin Oxidoreductase (MAR02358), EC 1.8.1.9
   NADP+ + thioredoxin -> H+ + NADPH + oxidized thioredoxin  (mitochondria)
   Genes: TXNRD2 or TXNRD1
   Evidence: PMID 5553404, 5671058

53. 2-Deoxyuridine 5-Diphosphate:Oxidized-Thioredoxin 2-Oxidoreductase (MAR02357), EC 1.17.4.1
   dGDP + H2O + oxidized thioredoxin -> GDP + thioredoxin  (mitochondria)
   Genes: (RRM2B and TXN2 and RRM1 and RRM2) or (RRM2B and TXN and RRM1 and RRM2)
   Evidence: PMID 5553404, 5671058

Genes: CA12, CA2, CA9, CA14, CA6, CA1, NAE1, CA3, CA4, CA7, CA5B, CA5A, CA8, CA13, CAT, ABTB2, PRDX6, EPX, PXDN, PXDNL, LPO, ADHFE1, ADH6, PTGR3, ADH1A, ADH7, ADH1B, ADH5, ADH4, ADH1C, LHPP, PPA2, PRUNE1, PPA1, MPO, TPO, TXNRD1, SCD, SCD5, ALPL, ALDH3B1, ALDH3A1, ALDH3B2, ALDH1A3, UROD, SOAT1, SOAT2, GPAT3, GPAT4, GLB1, RRM2B, TXN2, RRM1, RRM2, TXN, TXNRD2, ACOX3, ACOX1, ACE2, CNP, CMA1, CPA1, CPA2, CPA5, CPA6, ACE, KL, SULT1A1